Metabolic pathways - Lysinibacter sp. HNR (part 4 of 6)
KEGG pathway lyh01100
Organism: Lysinibacter sp. HNR (Prokaryotes > Bacteria > Actinomycetota > Lysinibacter)
The steps and any description are KEGG's general ones. This genome's genes are matched to them by orthology.
Only part of this genome's gene assignments is listed here.

## Further reactions
  Glutaryl-[acp] methyl ester <=> 3-Ketopimeloyl-[acp] methyl ester. Glutaryl-[acp] methyl ester + Malonyl-[acyl-carrier protein] <=> 3-Ketopimeloyl-[acp] methyl ester + CO2 + Acyl-carrier protein (R10119, EC 2.3.1.179). Catalysed by 3-oxoacyl-[acyl-carrier-protein] synthase II: FrondiHNR_06485.
  3-Ketopimeloyl-[acp] methyl ester <=> 3-Hydroxypimeloyl-[acp] methyl ester. 3-Ketopimeloyl-[acp] methyl ester + NADPH + H+ <=> 3-Hydroxypimeloyl-[acp] methyl ester + NADP+ (R10120, EC 1.1.1.100). Catalysed by 3-oxoacyl-[acyl-carrier protein] reductase: FrondiHNR_00170, FrondiHNR_02375.
  1-Deoxy-D-xylulose 5-phosphate + Iminoglycine + Thiocarboxy-[sulfur-carrier protein] <=> 2-[(2R,5Z)-2-Carboxy-4-methylthiazol-5(2H)-ylidene]ethyl phosphate. 1-Deoxy-D-xylulose 5-phosphate + Iminoglycine + Thiocarboxy-[sulfur-carrier protein] <=> 2-[(2R,5Z)-2-Carboxy-4-methylthiazol-5(2H)-ylidene]ethyl phosphate + Sulfur-carrier protein + 2 H2O (R10247, EC 2.8.1.10). Catalysed by thiazole synthase: FrondiHNR_08160.
  4-Amino-5-hydroxymethyl-2-methylpyrimidine diphosphate + 2-(2-Carboxy-4-methylthiazol-5-yl)ethyl phosphate <=> Thiamin monophosphate. 4-Amino-5-hydroxymethyl-2-methylpyrimidine diphosphate + 2-(2-Carboxy-4-methylthiazol-5-yl)ethyl phosphate <=> Thiamin monophosphate + Diphosphate + CO2 (R10712, EC 2.5.1.3). Catalysed by thiamine-phosphate pyrophosphorylase: thiE (FrondiHNR_08135).
  Thiamin monophosphate <=> Thiamin diphosphate. ATP + Thiamin monophosphate <=> ADP + Thiamin diphosphate (R00617, EC 2.7.4.16). Catalysed by thiamine-monophosphate kinase: thiL (FrondiHNR_05655).
  2-Methoxy-6-all-trans-polyprenyl-1,4-benzoquinol <=> 5-Methoxy-2-methyl-3-(all-trans-polyprenyl)benzene-1,4-diol. S-Adenosyl-L-methionine + 2-Methoxy-6-all-trans-polyprenyl-1,4-benzoquinol <=> S-Adenosyl-L-homocysteine + 5-Methoxy-2-methyl-3-(all-trans-polyprenyl)benzene-1,4-diol (R09737, EC 2.1.1.201). Catalysed by demethylmenaquinone methyltransferase / 2-methoxy-6-polyprenyl-1,4-benzoquinol methylase: FrondiHNR_11935.
  UDP-glucose <=> UDP-glucuronate. UDP-glucose + H2O + 2 NAD+ <=> UDP-glucuronate + 2 NADH + 2 H+ (R00286, EC 1.1.1.22). Catalysed by UDPglucose 6-dehydrogenase: FrondiHNR_04300.
  D-Xylulose <=> D-Xylulose 5-phosphate. ATP + D-Xylulose <=> ADP + D-Xylulose 5-phosphate (R01639, EC 2.7.1.17). Catalysed by xylulokinase: xylB (FrondiHNR_12540).
  trans-Cinnamate <=> cis-3-(3-Carboxyethenyl)-3,5-cyclohexadiene-1,2-diol. trans-Cinnamate + Oxygen + NADH + H+ <=> cis-3-(3-Carboxyethenyl)-3,5-cyclohexadiene-1,2-diol + NAD+ (R06783, EC 1.14.12.19). Catalysed by 3-phenylpropionate/trans-cinnamate dioxygenase ferredoxin component: FrondiHNR_06775.
  5-Carboxy-2-pentenoyl-CoA <=> (3S)-3-Hydroxyadipyl-CoA. 5-Carboxy-2-pentenoyl-CoA + H2O <=> (3S)-3-Hydroxyadipyl-CoA (R06942, EC 4.2.1.17). Catalysed by 3-hydroxyacyl-CoA dehydrogenase / enoyl-CoA hydratase / 3-hydroxybutyryl-CoA epimerase: FrondiHNR_02950.
  (3S)-3-Hydroxyadipyl-CoA <=> 3-Oxoadipyl-CoA. (3S)-3-Hydroxyadipyl-CoA + NAD+ <=> 3-Oxoadipyl-CoA + NADH + H+ (R06941, EC 1.1.1.35). Catalysed by 3-hydroxyacyl-CoA dehydrogenase / enoyl-CoA hydratase / 3-hydroxybutyryl-CoA epimerase: FrondiHNR_02950.
  3-Oxoadipyl-CoA <=> Succinyl-CoA. Succinyl-CoA + Acetyl-CoA <=> CoA + 3-Oxoadipyl-CoA (R00829, EC 2.3.1.16). Catalysed by acetyl-CoA acyltransferase: FrondiHNR_07450.
  Nicotinate D-ribonucleotide <=> Deamino-NAD+. ATP + Nicotinate D-ribonucleotide <=> Diphosphate + Deamino-NAD+ (R03005, EC 2.7.7.18). Catalysed by nicotinate-nucleotide adenylyltransferase: nadD (FrondiHNR_07160).
  Deamino-NAD+ <=> NAD+. ATP + Deamino-NAD+ + Ammonia <=> AMP + Diphosphate + NAD+ (R00189, EC 6.3.1.5). Catalysed by NAD+ synthase: nadE (FrondiHNR_08125).
  Glycine <=> Iminoglycine. Glycine + Oxygen <=> Iminoglycine + Hydrogen peroxide (R07463, EC 1.4.3.19). Catalysed by glycine oxidase: FrondiHNR_08170.
  L-Leucine <=> 4-Methyl-2-oxopentanoate. L-Leucine + 2-Oxoglutarate <=> 4-Methyl-2-oxopentanoate + L-Glutamate (R01090, EC 2.6.1.42). Catalysed by branched-chain amino acid aminotransferase: FrondiHNR_02775.
  4-Methyl-2-oxopentanoate + Thiamin diphosphate <=> 3-Methyl-1-hydroxybutyl-ThPP + CO2 (R07601, EC 1.2.4.4). Catalysed by 2-oxoisovalerate dehydrogenase E1 component subunit alpha: FrondiHNR_12885; 2-oxoisovalerate dehydrogenase E1 component subunit beta: FrondiHNR_12880.
  3-Methyl-1-hydroxybutyl-ThPP + Enzyme N6-(lipoyl)lysine <=> [Dihydrolipoyllysine-residue (2-methylpropanoyl)transferase] S-(3-methylbutanoyl)dihydrolipoyllysine + Thiamin diphosphate (R07602, EC 1.2.4.4). Catalysed by 2-oxoisovalerate dehydrogenase E1 component subunit alpha: FrondiHNR_12885; 2-oxoisovalerate dehydrogenase E1 component subunit beta: FrondiHNR_12880.
  [Dihydrolipoyllysine-residue (2-methylpropanoyl)transferase] S-(3-methylbutanoyl)dihydrolipoyllysine <=> 3-Methylbutanoyl-CoA + Enzyme N6-(dihydrolipoyl)lysine. 3-Methylbutanoyl-CoA + Enzyme N6-(dihydrolipoyl)lysine <=> CoA + [Dihydrolipoyllysine-residue (2-methylpropanoyl)transferase] S-(3-methylbutanoyl)dihydrolipoyllysine (R04097, EC 2.3.1.168). Catalysed by 2-oxoisovalerate dehydrogenase E2 component (dihydrolipoyl transacylase): FrondiHNR_12875.
  L-Galactose <=> L-Galactono-1,4-lactone. L-Galactose + NAD+ <=> L-Galactono-1,4-lactone + NADH + H+ (R07675, EC 1.1.1.122). Catalysed by D-threo-aldose 1-dehydrogenase: FrondiHNR_00750.
  Isopenicillin N <=> Penicillin N (R04147, EC 5.1.1.17). Catalysed by isopenicillin-N epimerase: FrondiHNR_12415.
  Oxaloacetate <=> L-Aspartate. L-Aspartate + 2-Oxoglutarate <=> Oxaloacetate + L-Glutamate (R00355, EC 2.6.1.1). Catalysed by aspartate aminotransferase: FrondiHNR_02550.
  (6Z,9Z,12Z,15Z,18Z,21Z)-Tetracosahexaenoyl-CoA => (2E,6Z,9Z,12Z,15Z,18Z,21Z)-Tetracosaheptaenoyl-CoA. (6Z,9Z,12Z,15Z,18Z,21Z)-Tetracosahexaenoyl-CoA + Oxygen <=> (2E,6Z,9Z,12Z,15Z,18Z,21Z)-Tetracosaheptaenoyl-CoA + Hydrogen peroxide (R07934, EC 1.3.3.6). Catalysed by acyl-CoA oxidase: FrondiHNR_02675.
  (6Z,9Z,12Z,15Z,18Z)-Tetracosapentaenoyl-CoA => (2E,6Z,9Z,12Z,15Z,18Z)-Tetracosahexaenoyl-CoA. (6Z,9Z,12Z,15Z,18Z)-Tetracosapentaenoyl-CoA + Oxygen <=> (2E,6Z,9Z,12Z,15Z,18Z)-Tetracosahexaenoyl-CoA + Hydrogen peroxide (R07950, EC 1.3.3.6). Catalysed by acyl-CoA oxidase: FrondiHNR_02675.
  Indoleglycerol phosphate <=> Indole. Indoleglycerol phosphate <=> Indole + D-Glyceraldehyde 3-phosphate (R02340, EC 4.2.1.20). Catalysed by tryptophan synthase alpha chain: trpA; tryptophan synthase beta chain: trpB.
  Acetate <=> Acetyl-CoA. ATP + Acetate + CoA <=> AMP + Diphosphate + Acetyl-CoA (R00235, EC 6.2.1.1). Catalysed by acetyl-CoA synthetase: acs (FrondiHNR_11665).
  5,10-Methylenetetrahydrofolate <=> 5-Methyltetrahydrofolate. 5-Methyltetrahydrofolate + NAD+ <=> 5,10-Methylenetetrahydrofolate + NADH + H+ (R07168, EC 1.5.1.54). Catalysed by methylenetetrahydrofolate reductase (NADH): FrondiHNR_05050, FrondiHNR_12680.
  2-Oxo-3-hydroxy-4-phosphobutanoate <=> O-Phospho-4-hydroxy-L-threonine. O-Phospho-4-hydroxy-L-threonine + 2-Oxoglutarate <=> 2-Oxo-3-hydroxy-4-phosphobutanoate + L-Glutamate (R05085, EC 2.6.1.52). Catalysed by phosphoserine aminotransferase: serC.
  Thiamin monophosphate <=> Thiamine. Thiamin monophosphate + H2O <=> Thiamine + Orthophosphate (R02135, EC 3.1.3.1, 3.1.3.100). Catalysed by alkaline phosphatase: phoA; ribosome biogenesis GTPase / thiamine phosphate phosphatase: rsgA (FrondiHNR_10865).
  2-trans,6-trans-Farnesal <=> Farnesoic acid. 2-trans,6-trans-Farnesal + NAD+ + H2O <=> Farnesoic acid + NADH + H+ (R08146, EC 1.2.1.3). Catalysed by aldehyde dehydrogenase (NAD+): FrondiHNR_10410.
  3-Ureidopropionate <=> beta-Alanine. 3-Ureidopropionate + H2O <=> beta-Alanine + CO2 + Ammonia (R00905, EC 3.5.1.6). Catalysed by beta-ureidopropionase / N-carbamoyl-L-amino-acid hydrolase: FrondiHNR_12855.
  (R)-3-Ureidoisobutyrate <=> (R)-3-Amino-2-methylpropanoate. (R)-3-Ureidoisobutyrate + H2O <=> (R)-3-Amino-2-methylpropanoate + CO2 + Ammonia (R04666, EC 3.5.1.6). Catalysed by beta-ureidopropionase / N-carbamoyl-L-amino-acid hydrolase: FrondiHNR_12855.
  L-Threonine <=> 2-Oxobutanoate. L-Threonine <=> 2-Oxobutanoate + Ammonia (R00996, EC 4.3.1.19). Catalysed by threonine dehydratase: ilvA (FrondiHNR_10400).
  Ammonia <=> L-Glutamine. ATP + L-Glutamate + Ammonia <=> ADP + Orthophosphate + L-Glutamine (R00253, EC 6.3.1.2). Catalysed by glutamine synthetase: FrondiHNR_06600, glnA (FrondiHNR_06610).
  Very-long-chain acyl-CoA <=> Very-long-chain alpha-carboxyacyl-CoA. ATP + Very-long-chain acyl-CoA + HCO3- <=> ADP + Orthophosphate + Very-long-chain alpha-carboxyacyl-CoA (R13256, EC 6.4.1.-). Catalysed by acetyl-CoA/propionyl-CoA/long-chain acyl-CoA carboxylase, biotin carboxylase, biotin carboxyl carrier protein: FrondiHNR_03765; propionyl-CoA/long-chain acyl-CoA carboxylase carboxyl transferase subunit: FrondiHNR_03805.
  (2R)-3-Sulfolactate <=> 3-Sulfopyruvate. (2R)-3-Sulfolactate + NAD+ <=> 3-Sulfopyruvate + NADH + H+ (R07136, EC 1.1.1.37). Catalysed by malate dehydrogenase: FrondiHNR_01445.
  L-Arginine <=> L-Ornithine + Urea. L-Arginine + H2O <=> L-Ornithine + Urea (R00551, EC 3.5.3.1). Catalysed by arginase: FrondiHNR_10610.
  L-Aspartate <=> beta-Alanine. L-Aspartate <=> beta-Alanine + CO2 (R00489, EC 4.1.1.15). Catalysed by glutamate decarboxylase: FrondiHNR_05305.
  Propanoyl-CoA <=> Propenoyl-CoA. Propanoyl-CoA + Oxygen <=> Propenoyl-CoA + Hydrogen peroxide (R12356, EC 1.3.3.6). Catalysed by acyl-CoA oxidase: FrondiHNR_02675.
  3-Oxopropanoate <=> Acetyl-CoA. 3-Oxopropanoate + CoA + NAD+ <=> Acetyl-CoA + CO2 + NADH + H+ (R00705, EC 1.2.1.18, 1.2.1.27). Catalysed by malonate-semialdehyde dehydrogenase (acetylating) / methylmalonate-semialdehyde dehydrogenase: FrondiHNR_12220.
  3-Oxopropanoate <=> Acetyl-CoA. 3-Oxopropanoate + CoA + NADP+ <=> Acetyl-CoA + CO2 + NADPH + H+ (R00706, EC 1.2.1.18). Catalysed by malonate-semialdehyde dehydrogenase (acetylating) / methylmalonate-semialdehyde dehydrogenase: FrondiHNR_12220.
  2-Hydroxy-5-carboxymethylmuconate semialdehyde <=> 5-Carboxymethyl-2-hydroxymuconate. 2-Hydroxy-5-carboxymethylmuconate semialdehyde + NAD+ + H2O <=> 5-Carboxymethyl-2-hydroxymuconate + NADH + H+ (R04418, EC 1.2.1.60). Catalysed by 5-carboxymethyl-2-hydroxymuconic-semialdehyde dehydrogenase: hpaE (FrondiHNR_00550).
  Ascorbate <=> L-Ascorbate 6-phosphate. Protein N(pi)-phospho-L-histidine + Ascorbate <=> Protein histidine + L-Ascorbate 6-phosphate (R07671, EC 2.7.1.194). Catalysed by ascorbate PTS system EIIA or EIIAB component: FrondiHNR_08410; ascorbate PTS system EIIB component: FrondiHNR_08405.
  L-Ribulose 5-phosphate <=> D-Xylulose 5-phosphate (R05850, EC 5.1.3.4). Catalysed by L-ribulose-5-phosphate 4-epimerase: FrondiHNR_02000.
  L-Serine <=> Pyruvate. L-Serine <=> Pyruvate + Ammonia (R00220, EC 4.3.1.17, 4.3.1.19). Catalysed by L-serine dehydratase: FrondiHNR_11610; threonine dehydratase: ilvA.
  3-Aminopropanal <=> beta-Alanine. 3-Aminopropanal + NAD+ + H2O <=> beta-Alanine + NADH + H+ (R00904, EC 1.2.1.3). Catalysed by aldehyde dehydrogenase (NAD+): FrondiHNR_10410.
  Decaprenol phosphate + UDP-N-acetyl-D-glucosamine <=> GlcNAc-pyrophosphoryldecaprenol. UDP-N-acetyl-D-glucosamine + Decaprenol phosphate <=> UMP + GlcNAc-pyrophosphoryldecaprenol (R12075, EC 2.7.8.35). Catalysed by UDP-GlcNAc:undecaprenyl-phosphate/decaprenyl-phosphate GlcNAc-1-phosphate transferase: FrondiHNR_09110.
  GlcNAc-pyrophosphoryldecaprenol + dTDP-L-rhamnose <=> Rhamnosyl-N-acetyl-glucosaminyl-decaprenyl diphosphate. dTDP-L-rhamnose + GlcNAc-pyrophosphoryldecaprenol <=> dTDP + Rhamnosyl-N-acetyl-glucosaminyl-decaprenyl diphosphate (R12077, EC 2.4.1.289). Catalysed by N-acetylglucosaminyl-diphospho-decaprenol L-rhamnosyltransferase: FrondiHNR_03840.
  GDP-4-dehydro-6-deoxy-D-mannose <=> GDP-4-amino-4,6-dideoxy-alpha-D-mannose. GDP-4-amino-4,6-dideoxy-alpha-D-mannose + 2-Oxoglutarate <=> GDP-4-dehydro-6-deoxy-D-mannose + L-Glutamate (R10460, EC 2.6.1.102). Catalysed by perosamine synthetase: FrondiHNR_03990.
  S-Adenosyl-L-homocysteine <=> L-Homocysteine. S-Adenosyl-L-homocysteine + H2O <=> Adenosine + L-Homocysteine (R00192, EC 3.13.2.1). Catalysed by adenosylhomocysteinase: FrondiHNR_02660.
  1D-myo-Inositol 3-phosphate <=> myo-Inositol. 1D-myo-Inositol 3-phosphate + H2O <=> myo-Inositol + Orthophosphate (R01187, EC 3.1.3.25). Catalysed by myo-inositol-1(or 4)-monophosphatase: FrondiHNR_09445.
  L-Arginine <=> Agmatine. L-Arginine <=> Agmatine + CO2 (R00566, EC 4.1.1.19). Catalysed by arginine decarboxylase: FrondiHNR_00295.
  N4-Acetylaminobutanal <=> 4-Acetamidobutanoate. N4-Acetylaminobutanal + NAD+ + H2O <=> 4-Acetamidobutanoate + NADH + H+ (R05050, EC 1.2.1.3). Catalysed by aldehyde dehydrogenase (NAD+): FrondiHNR_10410.
  gamma-Glutamyl-gamma-aminobutyraldehyde <=> 4-(L-gamma-Glutamylamino)butanoate. gamma-Glutamyl-gamma-aminobutyraldehyde + NAD+ + H2O <=> 4-(L-gamma-Glutamylamino)butanoate + NADH + H+ (R07417, EC 1.2.1.99). Catalysed by 4-(gamma-glutamylamino)butanal dehydrogenase: FrondiHNR_08685.
  gamma-Glutamyl-gamma-aminobutyraldehyde <=> 4-(L-gamma-Glutamylamino)butanoate. gamma-Glutamyl-gamma-aminobutyraldehyde + NADP+ + H2O <=> 4-(L-gamma-Glutamylamino)butanoate + NADPH + H+ (R07418, EC 1.2.1.99). Catalysed by 4-(gamma-glutamylamino)butanal dehydrogenase: FrondiHNR_08685.
  1-Acyl-sn-glycerol 3-phosphate <=> Phosphatidate. Phosphatidate + CoA <=> 1-Acyl-sn-glycerol 3-phosphate + Acyl-CoA (R02241, EC 2.3.1.51). Catalysed by 1-acyl-sn-glycerol-3-phosphate acyltransferase: FrondiHNR_03400, FrondiHNR_08325.
  2,5-Dioxopentanoate <=> 2-Oxoglutarate. 2,5-Dioxopentanoate + NADP+ + H2O <=> 2-Oxoglutarate + NADPH + H+ (R00264, EC 1.2.1.3). Catalysed by aldehyde dehydrogenase (NAD+): FrondiHNR_10410.
  (S)-1-Pyrroline-5-carboxylate <=> L-Proline. L-Proline + NAD+ <=> (S)-1-Pyrroline-5-carboxylate + NADH + H+ (R01248, EC 1.5.1.2). Catalysed by pyrroline-5-carboxylate reductase: proC.
  4-Amino-5-hydroxymethyl-2-methylpyrimidine diphosphate + 4-Methyl-5-(2-phosphooxyethyl)thiazole <=> Thiamin monophosphate. 4-Amino-5-hydroxymethyl-2-methylpyrimidine diphosphate + 4-Methyl-5-(2-phosphooxyethyl)thiazole <=> Diphosphate + Thiamin monophosphate (R03223, EC 2.5.1.3). Catalysed by thiamine-phosphate pyrophosphorylase: thiE.
  Phosphatidate <=> CDP-diacylglycerol. CTP + Phosphatidate <=> Diphosphate + CDP-diacylglycerol (R01799, EC 2.7.7.41). Catalysed by phosphatidate cytidylyltransferase: FrondiHNR_05835.
  L-Arogenate <=> L-Phenylalanine. L-Arogenate <=> L-Phenylalanine + H2O + CO2 (R00691, EC 4.2.1.51, 4.2.1.91). Catalysed by cyclohexadienyl dehydratase: FrondiHNR_11870; prephenate dehydratase: pheA.
  Betaine aldehyde <=> Betaine. Betaine aldehyde + NAD+ + H2O <=> Betaine + NADH + 2 H+ (R02565, EC 1.2.1.8). Catalysed by betaine-aldehyde dehydrogenase: FrondiHNR_09395.
  Betaine aldehyde <=> Betaine. Betaine aldehyde + NADP+ + H2O <=> Betaine + NADPH + 2 H+ (R02566, EC 1.2.1.8). Catalysed by betaine-aldehyde dehydrogenase: FrondiHNR_09395.
  D-Glucose 1-phosphate <=> D-Glucose 6-phosphate (R08639, EC 5.4.2.2). Catalysed by phosphoglucomutase: pgm.
  Hexadecanoic acid <=> Palmitoyl-CoA. ATP + Hexadecanoic acid + CoA <=> AMP + Palmitoyl-CoA + Diphosphate (R01280, EC 6.2.1.3). Catalysed by long-chain-fatty-acid---CoA ligase: FrondiHNR_05915, FrondiHNR_08330.
  D-Ribose 5-phosphate <=> 5-Phospho-alpha-D-ribose 1-diphosphate. ATP + D-Ribose 5-phosphate <=> AMP + 5-Phospho-alpha-D-ribose 1-diphosphate (R01049, EC 2.7.6.1). Catalysed by ribose-phosphate pyrophosphokinase: FrondiHNR_04470.
  D-Ribose 5-phosphate + D-Glyceraldehyde 3-phosphate + L-Glutamine <=> Pyridoxal phosphate. D-Ribose 5-phosphate + D-Glyceraldehyde 3-phosphate + L-Glutamine <=> Pyridoxal phosphate + L-Glutamate + 3 H2O + Orthophosphate (R10089, EC 4.3.3.6). Catalysed by pyridoxal 5'-phosphate synthase pdxS subunit: pdxS (FrondiHNR_12565); pyridoxal 5'-phosphate synthase pdxT subunit: pdxT (FrondiHNR_12560).
  2-Oxoadipate <=> Glutaryl-CoA. 2-Oxoadipate + CoA + NAD+ <=> Glutaryl-CoA + CO2 + NADH + H+ (R01933, EC 1.2.1.-). Catalysed by dihydrolipoyl dehydrogenase: lpdA.
  3-Dehydroshikimate <=> 3,4-Dihydroxybenzoate. 3-Dehydroshikimate <=> 3,4-Dihydroxybenzoate + H2O (R01627, EC 4.2.1.118). Catalysed by 3-dehydroshikimate dehydratase: FrondiHNR_08535.
  Malonyl-[acyl-carrier protein] + Hexadecanoyl-[acp] <=> 3-Oxostearoyl-[acp]. Hexadecanoyl-[acp] + Malonyl-[acyl-carrier protein] <=> 3-Oxostearoyl-[acp] + Acyl-carrier protein + CO2 (R07762, EC 2.3.1.179). Catalysed by 3-oxoacyl-[acyl-carrier-protein] synthase II: FrondiHNR_06485.
  3-Oxostearoyl-[acp] <=> (3R)-3-Hydroxyoctadecanoyl-[acyl-carrier protein]. 3-Oxostearoyl-[acp] + NADPH + H+ <=> (3R)-3-Hydroxyoctadecanoyl-[acyl-carrier protein] + NADP+ (R07763, EC 1.1.1.100). Catalysed by 3-oxoacyl-[acyl-carrier protein] reductase: FrondiHNR_00170, FrondiHNR_02375.
  Octanoic acid <=> [Lipoyl-carrier protein E2]-N6-octanoyl-L-lysine. ATP + Octanoic acid + Lipoyl-carrier protein E2 <=> [Lipoyl-carrier protein E2]-N6-octanoyl-L-lysine + AMP + Diphosphate (R12429, EC 6.3.1.20). Catalysed by lipoate---protein ligase: FrondiHNR_12670.
  Retinol <=> Retinal. Retinol + NAD+ <=> Retinal + NADH + H+ (R02124, EC 1.1.1.1). Catalysed by alcohol dehydrogenase, propanol-preferring: FrondiHNR_07065.
  CoA <=> Acyl-carrier protein. CoA + Apo-[acyl-carrier protein] <=> Adenosine 3',5'-bisphosphate + Acyl-carrier protein (R01625, EC 2.7.8.7). Catalysed by holo-[acyl-carrier protein] synthase: FrondiHNR_09585.
  (S)-3-Hydroxybutanoyl-CoA <=> (R)-3-Hydroxybutanoyl-CoA (R03276, EC 5.1.2.3). Catalysed by 3-hydroxyacyl-CoA dehydrogenase / enoyl-CoA hydratase / 3-hydroxybutyryl-CoA epimerase: FrondiHNR_02950.
  3-Oxopropanoate <=> beta-Alanine. beta-Alanine + 2-Oxoglutarate <=> 3-Oxopropanoate + L-Glutamate (R00908, EC 2.6.1.19, 2.6.1.55). Catalysed by 4-aminobutyrate aminotransferase / (S)-3-amino-2-methylpropionate transaminase / 5-aminovalerate transaminase: gabT; taurine---2-oxoglutarate transaminase: FrondiHNR_12225.
  Propanoyl-CoA <=> Propanoyl phosphate. Propanoyl-CoA + Orthophosphate <=> Propanoyl phosphate + CoA (R00921, EC 2.3.1.8). Catalysed by phosphate acetyltransferase: pta.
  Propanoyl-CoA <=> 2-Methylacetoacetyl-CoA. Propanoyl-CoA + Acetyl-CoA <=> CoA + 2-Methylacetoacetyl-CoA (R00927, EC 2.3.1.16). Catalysed by acetyl-CoA acyltransferase: FrondiHNR_07450.
  Propanoyl-CoA <=> Enzyme N6-(S-propyldihydrolipoyl)lysine. Propanoyl-CoA + Enzyme N6-(dihydrolipoyl)lysine <=> CoA + Enzyme N6-(S-propyldihydrolipoyl)lysine (R10998, EC 2.3.1.168). Catalysed by 2-oxoisovalerate dehydrogenase E2 component (dihydrolipoyl transacylase): FrondiHNR_12875.
  Fumarate <=> L-Aspartate. L-Aspartate <=> Fumarate + Ammonia (R00490, EC 4.3.1.1). Catalysed by aspartate ammonia-lyase: FrondiHNR_09470.
  L-Glutamate <=> L-Glutamine. L-Glutamine + H2O <=> L-Glutamate + Ammonia (R00256, EC 3.5.1.2, 6.3.5.5). Catalysed by glutaminase: glsA (FrondiHNR_08485); carbamoyl-phosphate synthase large subunit: carB; carbamoyl-phosphate synthase small subunit: carA; phosphoribosylformylglycinamidine synthase subunit PurQ / glutaminase: purQ.
  L-Glutamate <=> D-Glutamate (R00260, EC 5.1.1.3). Catalysed by glutamate racemase: murI (FrondiHNR_10320).
  2-Oxoglutarate <=> L-Glutamate. 2 L-Glutamate + NADP+ <=> L-Glutamine + 2-Oxoglutarate + NADPH + H+ (R00114, EC 1.4.1.13). Catalysed by glutamate synthase (NADPH) large chain: gltB; glutamate synthase (NADPH) small chain: FrondiHNR_07610.
  L-Glutamate <=> (S)-1-Pyrroline-5-carboxylate. (S)-1-Pyrroline-5-carboxylate + NAD+ + 2 H2O <=> L-Glutamate + NADH + H+ (R00707, EC 1.2.1.88). Catalysed by RHH-type transcriptional regulator, proline utilization regulon repressor / proline dehydrogenase / delta 1-pyrroline-5-carboxylate dehydrogenase: FrondiHNR_00630, FrondiHNR_01725.
  (4R)-4-Hydroxy-2-oxoglutarate <=> L-erythro-4-Hydroxyglutamate. L-erythro-4-Hydroxyglutamate + 2-Oxoglutarate <=> (4R)-4-Hydroxy-2-oxoglutarate + L-Glutamate (R05052, EC 2.6.1.1). Catalysed by aspartate aminotransferase: FrondiHNR_02550.
  L-erythro-4-Hydroxyglutamate <=> L-1-Pyrroline-3-hydroxy-5-carboxylate. L-1-Pyrroline-3-hydroxy-5-carboxylate + NAD+ + 2 H2O <=> L-erythro-4-Hydroxyglutamate + NADH + H+ (R04444, EC 1.2.1.88). Catalysed by RHH-type transcriptional regulator, proline utilization regulon repressor / proline dehydrogenase / delta 1-pyrroline-5-carboxylate dehydrogenase: FrondiHNR_00630, FrondiHNR_01725.
  L-erythro-4-Hydroxyglutamate <=> L-1-Pyrroline-3-hydroxy-5-carboxylate. L-1-Pyrroline-3-hydroxy-5-carboxylate + NADP+ + 2 H2O <=> L-erythro-4-Hydroxyglutamate + NADPH + H+ (R04445, EC 1.2.1.88). Catalysed by RHH-type transcriptional regulator, proline utilization regulon repressor / proline dehydrogenase / delta 1-pyrroline-5-carboxylate dehydrogenase: FrondiHNR_00630, FrondiHNR_01725.
  L-erythro-4-Hydroxyglutamate <=> L-4-Hydroxyglutamate semialdehyde. L-erythro-4-Hydroxyglutamate + NADH + H+ <=> L-4-Hydroxyglutamate semialdehyde + NAD+ + H2O (R05051, EC 1.2.1.88). Catalysed by RHH-type transcriptional regulator, proline utilization regulon repressor / proline dehydrogenase / delta 1-pyrroline-5-carboxylate dehydrogenase: FrondiHNR_00630, FrondiHNR_01725.
  Pyridoxine <=> Pyridoxine phosphate. ATP + Pyridoxine <=> ADP + Pyridoxine phosphate (R01909, EC 2.7.1.35). Catalysed by pyridoxine kinase: FrondiHNR_09845.
  Glycine <=> L-Threonine. L-Threonine <=> Glycine + Acetaldehyde (R00751, EC 4.1.2.48). Catalysed by threonine aldolase: FrondiHNR_00875.
  Ammonia <=> Carbamoyl phosphate. ATP + Ammonia + HCO3- <=> ADP + Carbamoyl phosphate + H2O (R00150, EC 2.7.2.2). Catalysed by carbamate kinase: FrondiHNR_04010.
  Pyruvate <=> (S)-Lactate. (S)-Lactate + 2 Ferricytochrome c <=> Pyruvate + 2 Ferrocytochrome c + 2 H+ (R00196, EC 1.1.2.3). Catalysed by L-lactate dehydrogenase (cytochrome): FrondiHNR_12190.
  Acetate <=> Acetyl adenylate. ATP + Acetate <=> Diphosphate + Acetyl adenylate (R00316, EC 6.2.1.1). Catalysed by acetyl-CoA synthetase: acs.
  Acetyl adenylate <=> Acetyl-CoA. Acetyl adenylate + CoA <=> AMP + Acetyl-CoA (R00236, EC 6.2.1.1). Catalysed by acetyl-CoA synthetase: acs.
  Acetaldehyde <=> Acetate. Acetaldehyde + NAD+ + H2O <=> Acetate + NADH + H+ (R00710, EC 1.2.1.3). Catalysed by aldehyde dehydrogenase (NAD+): FrondiHNR_10410.
  Pyruvate <=> Acetyl-CoA. Pyruvate + CoA + NAD+ <=> Acetyl-CoA + CO2 + NADH + H+ (R00209, EC 1.2.1.104). Catalysed by pyruvate dehydrogenase E1 component: aceE (FrondiHNR_06510); dihydrolipoyl dehydrogenase: lpdA; pyruvate dehydrogenase E2 component (dihydrolipoyllysine-residue acetyltransferase): sucB (FrondiHNR_06630).
  L-Cysteate <=> 3-Sulfopyruvate. L-Cysteate + 2-Oxoglutarate <=> 3-Sulfopyruvate + L-Glutamate (R02433, EC 2.6.1.1). Catalysed by aspartate aminotransferase: FrondiHNR_02550.
  D-Alanine <=> D-Alanyl-D-alanine. ATP + 2 D-Alanine <=> ADP + Orthophosphate + D-Alanyl-D-alanine (R01150, EC 6.3.2.4). Catalysed by D-alanine-D-alanine ligase: FrondiHNR_05640.
  Pyruvate <=> Mercaptopyruvate. Mercaptopyruvate + Thioredoxin <=> Hydrogen sulfide + Pyruvate + Thioredoxin disulfide (R03105, EC 2.8.1.2). Catalysed by thiosulfate/3-mercaptopyruvate sulfurtransferase: FrondiHNR_03375, FrondiHNR_07425.
  3-Sulfinylpyruvate <=> 3-Sulfino-L-alanine. 3-Sulfino-L-alanine + 2-Oxoglutarate <=> 3-Sulfinylpyruvate + L-Glutamate (R02619, EC 2.6.1.1). Catalysed by aspartate aminotransferase: FrondiHNR_02550.
  L-Cysteine + [Enzyme]-cysteine <=> [Enzyme]-S-sulfanylcysteine. [Enzyme]-cysteine + L-Cysteine <=> [Enzyme]-S-sulfanylcysteine + L-Alanine (R07460, EC 2.8.1.7). Catalysed by cysteine desulfurase: FrondiHNR_05875.
  3-Sulfino-L-alanine <=> Hypotaurine. 3-Sulfino-L-alanine <=> Hypotaurine + CO2 (R02466, EC 4.1.1.15). Catalysed by glutamate decarboxylase: FrondiHNR_05305.
  Taurine <=> L-Cysteate. L-Cysteate <=> Taurine + CO2 (R01682, EC 4.1.1.15). Catalysed by glutamate decarboxylase: FrondiHNR_05305.
  Taurine <=> Sulfoacetaldehyde. Taurine + 2-Oxoglutarate <=> Sulfoacetaldehyde + L-Glutamate (R01684, EC 2.6.1.55). Catalysed by taurine---2-oxoglutarate transaminase: FrondiHNR_12225.
  Mercaptopyruvate <=> L-Cysteine. L-Cysteine + 2-Oxoglutarate <=> Mercaptopyruvate + Glutamate (R00896, EC 2.6.1.1). Catalysed by aspartate aminotransferase: FrondiHNR_02550.
  Phosphoenolpyruvate <=> Pyruvate. Nucleoside triphosphate + Pyruvate <=> NDP + Phosphoenolpyruvate (R02320, EC 2.7.1.40). Catalysed by pyruvate kinase: pyk.
  2-Oxoglutarate <=> Succinyl-CoA. 2-Oxoglutarate + CoA + NAD+ <=> Succinyl-CoA + CO2 + NADH + H+ (R08549, EC 1.2.1.105). Catalysed by dihydrolipoyl dehydrogenase: lpdA; multifunctional 2-oxoglutarate metabolism enzyme: FrondiHNR_10845.
  D-Glutamate <=> D-Glutamine. D-Glutamine + H2O <=> D-Glutamate + Ammonia (R01579, EC 3.5.1.2). Catalysed by glutaminase: glsA; phosphoribosylformylglycinamidine synthase subunit PurQ / glutaminase: purQ.
  Succinate semialdehyde <=> 2,4-Dihydroxyhept-2-enedioate. Succinate semialdehyde + Pyruvate <=> 2,4-Dihydroxyhept-2-enedioate (R01647, EC 4.1.2.52). Catalysed by 4-hydroxy-2-oxoheptanedioate aldolase: FrondiHNR_00565.
  2-Hydroxy-6-oxoocta-2,4,7-trienoate <=> 3-Vinylcatechol. 3-Vinylcatechol + Oxygen <=> 2-Hydroxy-6-oxoocta-2,4,7-trienoate (R05404, EC 1.13.11.2). Catalysed by catechol 2,3-dioxygenase: FrondiHNR_02070, FrondiHNR_12020.
  2-Methylprop-2-enoyl-CoA <=> (S)-3-Hydroxyisobutyryl-CoA. 2-Methylprop-2-enoyl-CoA + H2O <=> (S)-3-Hydroxyisobutyryl-CoA (R04224, EC 4.2.1.17). Catalysed by 3-hydroxyacyl-CoA dehydrogenase / enoyl-CoA hydratase / 3-hydroxybutyryl-CoA epimerase: FrondiHNR_02950.
  (S)-3-Hydroxyisobutyrate <=> (S)-Methylmalonate semialdehyde. (S)-3-Hydroxyisobutyrate + NAD+ <=> (S)-Methylmalonate semialdehyde + NADH + H+ (R05066, EC 1.1.1.31). Catalysed by 3-hydroxyisobutyrate dehydrogenase: FrondiHNR_00990.
  (S)-Methylmalonate semialdehyde <=> Propanoyl-CoA. (S)-Methylmalonate semialdehyde + CoA + NAD+ <=> Propanoyl-CoA + CO2 + NADH + H+ (R00935, EC 1.2.1.27). Catalysed by malonate-semialdehyde dehydrogenase (acetylating) / methylmalonate-semialdehyde dehydrogenase: FrondiHNR_12220.
  (S)-Methylmalonate semialdehyde <=> Methylmalonate. (S)-Methylmalonate semialdehyde + NAD+ + H2O <=> Methylmalonate + NADH + H+ (R03869, EC 1.2.1.3). Catalysed by aldehyde dehydrogenase (NAD+): FrondiHNR_10410.
  (S)-Methylmalonate semialdehyde <=> L-3-Aminoisobutanoate. L-3-Aminoisobutanoate + 2-Oxoglutarate <=> (S)-Methylmalonate semialdehyde + L-Glutamate (R04188, EC 2.6.1.22). Catalysed by 4-aminobutyrate aminotransferase / (S)-3-amino-2-methylpropionate transaminase / 5-aminovalerate transaminase: gabT.
  2-Methylpropanoyl-CoA <=> [Dihydrolipoyllysine-residue (2-methylpropanoyl)transferase] S-(2-methylpropanoyl)dihydrolipoyllysine. 2-Methylpropanoyl-CoA + Enzyme N6-(dihydrolipoyl)lysine <=> CoA + [Dihydrolipoyllysine-residue (2-methylpropanoyl)transferase] S-(2-methylpropanoyl)dihydrolipoyllysine (R02662, EC 2.3.1.168). Catalysed by 2-oxoisovalerate dehydrogenase E2 component (dihydrolipoyl transacylase): FrondiHNR_12875.
  2-Phenylacetamide <=> Phenylacetic acid. 2-Phenylacetamide + H2O <=> Phenylacetic acid + Ammonia (R02540, EC 3.5.1.4). Catalysed by amidase: FrondiHNR_02515, FrondiHNR_08900, FrondiHNR_10660.
  Mandelonitrile <=> Prunasin. Prunasin + H2O <=> Mandelonitrile + D-Glucose (R02558, EC 3.2.1.21). Catalysed by beta-glucosidase: FrondiHNR_06390, FrondiHNR_09925; beta-glucosidase: FrondiHNR_04500.
  Prunasin <=> Amygdalin. Prunasin + D-Glucose <=> Amygdalin + H2O (R02985, EC 3.2.1.21). Catalysed by beta-glucosidase: FrondiHNR_06390, FrondiHNR_09925; beta-glucosidase: FrondiHNR_04500.
  Quercetin <=> Isoquercitrin. Isoquercitrin + H2O <=> Quercetin + beta-D-Glucose (R13065, EC 3.2.1.21). Catalysed by beta-glucosidase: FrondiHNR_06390, FrondiHNR_09925; beta-glucosidase: FrondiHNR_04500.
  Ferulate <=> Feruloyl-CoA. Ferulate + CoA + ATP <=> Feruloyl-CoA + Products of ATP breakdown (R05744, EC 6.2.1.34). Catalysed by trans-feruloyl-CoA synthase: FrondiHNR_12795.
  Itaconate <=> Itaconyl-CoA. ATP + Itaconate + CoA <=> ADP + Orthophosphate + Itaconyl-CoA (R02404, EC 6.2.1.5). Catalysed by succinyl-CoA synthetase alpha subunit: sucD; succinyl-CoA synthetase beta subunit: sucC.
  2-Deoxy-5-keto-D-gluconic acid 6-phosphate <=> 2-Deoxy-5-keto-D-gluconic acid. 2-Deoxy-5-keto-D-gluconic acid + ATP <=> 2-Deoxy-5-keto-D-gluconic acid 6-phosphate + ADP (R05661, EC 2.7.1.92). Catalysed by 5-dehydro-2-deoxygluconokinase: iolC (FrondiHNR_08745).
  D-Fructose 6-phosphate <=> D-Fructose 1,6-bisphosphate. Diphosphate + D-Fructose 6-phosphate <=> Orthophosphate + D-Fructose 1,6-bisphosphate (R00764, EC 2.7.1.90). Catalysed by ATP-dependent phosphofructokinase / diphosphate-dependent phosphofructokinase: FrondiHNR_09195.
